Generated by homology with MetaCyc database (JunGeng/Microbiota-D3): 5-aminoimidazole ribonucleotide biosynthesis I
Organism: Clostridium sp. HGF2
4 reactions and 5 genes.

reaction | equation | compartment | EC | gene rule | PMID
GLYRIBONUCSYN-RXN: phosphoribosylaminemdashglycine ligase;phosphoribosylglycinamidine synthetase;phosphoribosylglycinamide ligase | 5-phospho-beta-D-ribosylamine + ATP + glycine → N1-(5-phospho-beta-D-ribosyl)glycinamide + ADP + H+ + phosphate | system | 6.3.4.13 | WP_008816302.1 or WP_008818061.1 | -
GART-RXN: phosphoribosylglycinamide formyltransferase | N1-(5-phospho-beta-D-ribosyl)glycinamide + FORMYL-THF-GLU-N ⇌ N2-formyl-N1-(5-phospho-beta-D-ribosyl)glycinamide + H+ + H4PteGlun | system | 2.1.2.2 | WP_008818061.1 | -
AIRS-RXN: phosphoribosylformylglycinamidine cyclo-ligase;phosphoribosylformylglycinamide cyclo-ligase;phosphoribosylaminoimidazole synthetase | 2-(formamido)-N1-(5-phospho-beta-D-ribosyl)acetamidine + ATP → 5-amino-1-(5-phospho-beta-D-ribosyl)imidazole + ADP + H+ + phosphate | system | 6.3.3.1 | WP_008818061.1 or WP_009588990.1 | -
PRPPAMIDOTRANS-RXN: amidophosphoribosyltransferase;phosphoribosylpyrophosphate amidotransferase | 5-phospho-beta-D-ribosylamine + L-glutamate + diphosphate ⇌ L-glutamine + 5-phospho-alpha-D-ribose 1-diphosphate + H2O | system | 2.4.2.14 | WP_008817377.1 or WP_008819195.1 | -